Lipoic acid metabolism - Granulibacter bethesdensis CGDNIH1
KEGG pathway gbe00785
Organism: Granulibacter bethesdensis CGDNIH1 (Prokaryotes > Bacteria > Alphaproteobacteria > Granulibacter)
The steps and any description are KEGG's general ones. This genome's genes are matched to them by orthology.
Class: Metabolism > Metabolism of cofactors and vitamins

Pyruvate oxidation, pyruvate => acetyl-CoA (module M00307, complete in this genome)
1. Pyruvate + Thiamin diphosphate => 2-(alpha-Hydroxyethyl)thiamine diphosphate. Pyruvate + Thiamin diphosphate <=> 2-(alpha-Hydroxyethyl)thiamine diphosphate + CO2 (R00014, EC 1.2.4.1). Catalysed by pyruvate dehydrogenase E1 component subunit alpha: GbCGDNIH1_1183; pyruvate dehydrogenase E1 component subunit beta: GbCGDNIH1_1184.
2. 2-(alpha-Hydroxyethyl)thiamine diphosphate + Enzyme N6-(lipoyl)lysine <=> [Dihydrolipoyllysine-residue acetyltransferase] S-acetyldihydrolipoyllysine + Thiamin diphosphate (R03270, EC 1.2.4.1). Catalysed by pyruvate dehydrogenase E1 component subunit alpha: GbCGDNIH1_1183; pyruvate dehydrogenase E1 component subunit beta: GbCGDNIH1_1184.
3. [Dihydrolipoyllysine-residue acetyltransferase] S-acetyldihydrolipoyllysine => Acetyl-CoA + Enzyme N6-(dihydrolipoyl)lysine. Acetyl-CoA + Enzyme N6-(dihydrolipoyl)lysine <=> CoA + [Dihydrolipoyllysine-residue acetyltransferase] S-acetyldihydrolipoyllysine (R02569, EC 2.3.1.12). Catalysed by pyruvate dehydrogenase E2 component (dihydrolipoyllysine-residue acetyltransferase): GbCGDNIH1_1185.
  Alternative to steps 1-3: Pyruvate => Acetyl-CoA. Pyruvate + CoA + NAD+ <=> Acetyl-CoA + CO2 + NADH + H+ (R00209, EC 1.2.1.104). Catalysed by pyruvate dehydrogenase E1 component subunit alpha: GbCGDNIH1_1183; pyruvate dehydrogenase E1 component subunit beta: GbCGDNIH1_1184; dihydrolipoyl dehydrogenase: GbCGDNIH1_1187, GbCGDNIH1_2066; pyruvate dehydrogenase E2 component (dihydrolipoyllysine-residue acetyltransferase): GbCGDNIH1_1185.
4. Enzyme N6-(dihydrolipoyl)lysine <=> Enzyme N6-(lipoyl)lysine. Enzyme N6-(dihydrolipoyl)lysine + NAD+ <=> Enzyme N6-(lipoyl)lysine + NADH + H+ (R07618, EC 1.8.1.4). Catalysed by dihydrolipoyl dehydrogenase: GbCGDNIH1_1187, GbCGDNIH1_2066.

Lipoic acid biosynthesis, plants and bacteria, octanoyl-ACP => dihydrolipoyl-E2/H (module M00881, complete in this genome)
1. Octanoyl-[acp] => [Lipoyl-carrier protein E2]-N6-octanoyl-L-lysine. Octanoyl-[acp] + Lipoyl-carrier protein E2 <=> [Lipoyl-carrier protein E2]-N6-octanoyl-L-lysine + Acyl-carrier protein (R12427, EC 2.3.1.181). Catalysed by lipoyl(octanoyl) transferase: GbCGDNIH1_0587.
2. [Lipoyl-carrier protein E2]-N6-octanoyl-L-lysine => Enzyme N6-(dihydrolipoyl)lysine. [Lipoyl-carrier protein E2]-N6-octanoyl-L-lysine + [Fe-S] cluster scaffold protein carrying a [4Fe-4S]2+ cluster + 2 S-Adenosyl-L-methionine + 2 Reduced [2Fe-2S] ferredoxin + 8 H+ <=> Enzyme N6-(dihydrolipoyl)lysine + [Fe-S] cluster scaffold protein + 2 Hydrogen sulfide + 4 Fe2+ + 2 L-Methionine + 2 5'-Deoxyadenosine + 2 Oxidized [2Fe-2S] ferredoxin (R12423, EC 2.8.1.8). Catalysed by lipoyl synthase: GbCGDNIH1_1188.
3. From the substrate of step 1: Octanoyl-[acp] => [Glycine cleavage system H]-N6-octanoyl-L-lysine. Octanoyl-[acp] + Glycine cleavage system H <=> [Glycine cleavage system H]-N6-octanoyl-L-lysine + Acyl-carrier protein (R12428, EC 2.3.1.181). Catalysed by lipoyl(octanoyl) transferase: GbCGDNIH1_0587.
4. [Glycine cleavage system H]-N6-octanoyl-L-lysine => Dihydrolipoylprotein. [Glycine cleavage system H]-N6-octanoyl-L-lysine + [Fe-S] cluster scaffold protein carrying a [4Fe-4S]2+ cluster + 2 S-Adenosyl-L-methionine + 2 Reduced [2Fe-2S] ferredoxin + 8 H+ <=> Dihydrolipoylprotein + [Fe-S] cluster scaffold protein + 2 Hydrogen sulfide + 4 Fe2+ + 2 L-Methionine + 2 5'-Deoxyadenosine + 2 Oxidized [2Fe-2S] ferredoxin (R12424, EC 2.8.1.8). Catalysed by lipoyl synthase: GbCGDNIH1_1188.

Further reactions
  Dihydrolipoylprotein <=> Lipoylprotein. Dihydrolipoylprotein + NAD+ <=> Lipoylprotein + NADH + H+ (R03815, EC 1.8.1.4). Catalysed by dihydrolipoyl dehydrogenase: GbCGDNIH1_1187, GbCGDNIH1_2066.
  2-Oxoglutarate + Thiamin diphosphate => 3-Carboxy-1-hydroxypropyl-ThPP. 2-Oxoglutarate + Thiamin diphosphate <=> 3-Carboxy-1-hydroxypropyl-ThPP + CO2 (R00621, EC 1.2.4.2). Catalysed by 2-oxoglutarate dehydrogenase E1 component: GbCGDNIH1_2068.
  3-Carboxy-1-hydroxypropyl-ThPP + Enzyme N6-(lipoyl)lysine <=> [Dihydrolipoyllysine-residue succinyltransferase] S-succinyldihydrolipoyllysine + Thiamin diphosphate (R03316, EC 1.2.4.2). Catalysed by 2-oxoglutarate dehydrogenase E1 component: GbCGDNIH1_2068.
  [Dihydrolipoyllysine-residue succinyltransferase] S-glutaryldihydrolipoyllysine => Enzyme N6-(dihydrolipoyl)lysine + Glutaryl-CoA. Glutaryl-CoA + Enzyme N6-(dihydrolipoyl)lysine <=> CoA + [Dihydrolipoyllysine-residue succinyltransferase] S-glutaryldihydrolipoyllysine (R02571, EC 2.3.1.61). Catalysed by 2-oxoglutarate dehydrogenase E2 component (dihydrolipoamide succinyltransferase): GbCGDNIH1_2067.
  [Dihydrolipoyllysine-residue succinyltransferase] S-succinyldihydrolipoyllysine => Succinyl-CoA + Enzyme N6-(dihydrolipoyl)lysine. Succinyl-CoA + Enzyme N6-(dihydrolipoyl)lysine <=> CoA + [Dihydrolipoyllysine-residue succinyltransferase] S-succinyldihydrolipoyllysine (R02570, EC 2.3.1.61). Catalysed by 2-oxoglutarate dehydrogenase E2 component (dihydrolipoamide succinyltransferase): GbCGDNIH1_2067.

Modules complete in this genome
  Pyruvate oxidation, pyruvate => acetyl-CoA (M00307)
  Lipoic acid biosynthesis, plants and bacteria, octanoyl-ACP => dihydrolipoyl-E2/H (M00881)
